One subsystem of AA3 (Toepfer-Lab/C7-maize-syncom), a genome-scale metabolic model of an organism or community that the file does not name: 16 reactions and 20 genes.
The model file names no subsystems; reactions are grouped by the subsystem or pathway that their identifiers have in BiGG, VMH, KEGG or MetaCyc, so a group may be only a fragment of its pathway.

1. CYO1b
   2 Ferrocytochrome c C42H53FeN8O6S2 + 0.5 O2 -> 2 Ferricytochrome c C42H52FeN8O6S2 + H2O  (cytosol)
   Genes: WP_070416200.1 and WP_079235730.1 and WP_079235731.1 and WP_079236044.1
   MetaNetX MNXR96966

2. Cytochrome oxidase bd (ubiquinol-8: 2 protons)
   2 H+ [cytosol] + 0.5 O2 [cytosol] + Ubiquinol-8 [cytosol] -> H2O [cytosol] + 2 H+ [extracellular space] + Ubiquinone-8 [cytosol]
   Genes: WP_079235741.1 or (WP_079235741.1 and WP_079235742.1)
   MetaNetX MNXR97031

3. Glycerol-3-phosphate dehydrogenase (ubiquinone-8)
   Glycerol 3-phosphate + Ubiquinone-8 -> Dihydroxyacetone phosphate + Ubiquinol-8  (cytosol)
   Genes: WP_099051906.1
   Rhea 28751, 28752; MetaNetX MNXR99880

4. Glucose dehydrogenase (ubiquinone-8 as acceptor) (periplasm)
   D-Glucose [periplasm] + H2O [periplasm] + Ubiquinone-8 [cytosol] -> D-Gluconate [periplasm] + H+ [periplasm] + Ubiquinol-8 [cytosol]
   Genes: WP_079239092.1
   MetaNetX MNXR100177

5. L-Lactate dehydrogenase (ubiquinone), EC 1.1.2.3
   L-Lactate + Ubiquinone-8 -> Pyruvate + Ubiquinol-8  (cytosol)
   Genes: WP_193435402.1
   MetaNetX MNXR101273

6. Pyruvate oxidase
   H2O + Pyruvate + Ubiquinone-8 -> Acetate + CO2 + Ubiquinol-8  (cytosol)
   Genes: WP_079237791.1
   Rhea 29167, 29168; MetaNetX MNXR103067

7. NADH dehydrogenase (ubiquinone-8 )
   H+ + Nicotinamide adenine dinucleotide - reduced + Ubiquinone-8 -> Nicotinamide adenine dinucleotide + Ubiquinol-8  (cytosol)
   Genes: WP_079236077.1 or WP_079239027.1
   Rhea 29107, 29108; MetaNetX MNXR101872

8. NADH dehydrogenase (demethylmenaquinone-8 & 0 protons)
   2-Demethylmenaquinone 8 + H+ + Nicotinamide adenine dinucleotide - reduced -> 2-Demethylmenaquinol 8 + Nicotinamide adenine dinucleotide  (cytosol)
   Genes: WP_079236077.1
   Rhea 30507, 30508; MetaNetX MNXR101876

9. NADPH Quinone Reductase (Ubiquinone-8)
   H+ + Nicotinamide adenine dinucleotide phosphate - reduced + Ubiquinone-8 -> Nicotinamide adenine dinucleotide phosphate + Ubiquinol-8  (cytosol)
   Genes: WP_079236501.1
   Rhea 29111, 29112; MetaNetX MNXR101891

10. Polyphosphate kinase
   ATP + Phosphate -> ADP + Diphosphate  (cytosol)
   Genes: WP_079238150.1

11. Polyphosphate kinase
   ATP + Diphosphate -> ADP + Inorganic triphosphate  (cytosol)
   Genes: WP_079237264.1 or WP_079238150.1

12. Quinol monooxygenase (Ubiquinol-8)
   2 O2 + Ubiquinol-8 -> 2 H+ + 2 Superoxide anion + Ubiquinone-8  (cytosol)
   Rhea 29175, 29176; MetaNetX MNXR103392

13. Thioredoxin reductase (NADPH), EC 1.6.4.5, 1.8.1.9
   H+ + Nicotinamide adenine dinucleotide phosphate - reduced + Oxidized thioredoxin -> Nicotinamide adenine dinucleotide phosphate + Reduced thioredoxin  (cytosol)
   Genes: WP_022832611.1 or WP_079236314.1 or WP_079236379.1 or WP_079237079.1
   KEGG R02016; MetaNetX MNXR104766

14. Cytochrome oxidase bd (menaquinol-8: 2 protons) (periplasm)
   2 H+ [cytosol] + Menaquinol 8 [cytosol] + 0.5 O2 [cytosol] -> H2O [cytosol] + 2 H+ [periplasm] + Menaquinone 8 [cytosol]
   Genes: WP_079235741.1 and WP_079235742.1 and WP_079235743.1
   MetaNetX MNXR97032

15. L-Lactate dehydrogenase (menaquinone), EC 1.1.2.3
   L-Lactate + Menaquinone 8 -> Menaquinol 8 + Pyruvate  (cytosol)
   Genes: WP_193435402.1
   MetaNetX MNXR101275

16. NADH dehydrogenase (menaquinone-8 & 0 protons)
   H+ + Menaquinone 8 + Nicotinamide adenine dinucleotide - reduced -> Menaquinol 8 + Nicotinamide adenine dinucleotide  (cytosol)
   Genes: WP_079236077.1
   Rhea 29243, 29244; MetaNetX MNXR101863

Genes: WP_070416200.1, WP_079235730.1, WP_079235731.1, WP_079236044.1, WP_079235741.1, WP_079235742.1, WP_079235743.1, WP_099051906.1, WP_079239092.1, WP_193435402.1, WP_079236077.1, WP_079239027.1, WP_079236501.1, WP_079237791.1, WP_079238150.1, WP_079237264.1, WP_022832611.1, WP_079236314.1, WP_079236379.1, WP_079237079.1

Subsystem: Oxidative Phosphorylation